Thiamine metabolism in Lactiplantibacillus plantarum WCFS1
Subsystem of LPL_RA4 (Devlin-Moyer/macaw), a genome-scale metabolic model of Lactiplantibacillus plantarum WCFS1. It holds 13 reactions and 12 genes.

1. Thiamin diphosphate phosphohydrolase, EC 3.6.1.15, 3.6.1.-
   H2O + Thiamin diphosphate <=> Orthophosphate + Thiamin monophosphate  (system)
   Genes: lp_1687 or lp_1620

2. thiamin monophosphate phosphohydrolase, EC 3.1.3.1, 3.1.3.2, 3.1.3.100
   H2O + Thiamin monophosphate <=> Orthophosphate + Thiamine  (system)
   Genes: lp_1687 or lp_1620

3. 2-methyl-4-amino-5-hydroxymethylpyrimidine-diphosphate:4-methyl-5-(2-phosphoethyl)-thiazole 2-methyl-4-aminopyridine-5-methenyltransferase, EC 2.5.1.3
   4-Methyl-5-(2-phosphooxyethyl)thiazole + 4-Amino-5-hydroxymethyl-2-methylpyrimidine diphosphate <=> Diphosphate + Thiamin monophosphate  (system)
   Genes: lp_0115 or lp_0114

4. 2-methyl-4-amino-5-hydroxymethylpyrimidine-diphosphate:2-(2-carboxy-4-methylthiazol-5-yl)ethyl phosphate 2-methyl-4-aminopyrimidine-5-methenyltransferase, EC 2.5.1.3
   4-Amino-5-hydroxymethyl-2-methylpyrimidine diphosphate + 2-(2-Carboxy-4-methylthiazol-5-yl)ethyl phosphate <=> CO2 + Diphosphate + Thiamin monophosphate  (system)
   Genes: lp_0115 or lp_0114

5. ATP:4-amino-5-hydroxymethyl-2-methylpyrimidine 5-phosphotransferase, EC 2.7.1.49
   ATP + 4-Amino-5-hydroxymethyl-2-methylpyrimidine <=> ADP + 4-Amino-2-methyl-5-(phosphooxymethyl)pyrimidine  (system)
   Genes: lp_0115 or lp_0114

6. ATP:4-amino-2-methyl-5-phosphomethylpyrimidine phosphotransferase, EC 2.7.4.7
   ATP + 4-Amino-2-methyl-5-(phosphooxymethyl)pyrimidine <=> ADP + 4-Amino-5-hydroxymethyl-2-methylpyrimidine diphosphate  (system)
   Genes: lp_0115 or lp_0114

7. ATP:4-methyl-5-(2-hydroxyethyl)-thiazole 2-phosphotransferase, EC 2.7.1.50
   ATP + 5-(2-Hydroxyethyl)-4-methylthiazole <=> ADP + 4-Methyl-5-(2-phosphooxyethyl)thiazole  (system)
   Genes: lp_0113

8. 1-Deoxy-D-xylulose-5-phosphate pyruvate-lyase (carboxylating), EC 2.2.1.7
   Pyruvate + D-Glyceraldehyde 3-phosphate <=> CO2 + 1-Deoxy-D-xylulose 5-phosphate  (system)
   Genes: lp_2610

9. ATP:[sulfur-carrier protein] adenylyltransferase, EC 2.7.7.73, 2.7.7.80
   ATP + Sulfur-carrier protein <=> Diphosphate + Adenylyl-[sulfur-carrier protein]  (system)
   Genes: lp_1496

10. [enzyme]-S-sulfanyl-L-cysteine:adenylyl-[sulfur-carrier protein] sulfurtransferase, EC 2.8.1.11, 2.8.1.-
   Reduced acceptor + [Enzyme]-S-sulfanylcysteine + Adenylyl-[sulfur-carrier protein] <=> AMP + Acceptor + [Enzyme]-cysteine + Thiocarboxy-[sulfur-carrier protein]  (system)
   Genes: lp_2325

11. L-cysteine:[enzyme]-cysteine sulfurtransferase, EC 2.8.1.7
   L-Cysteine + [Enzyme]-cysteine <=> L-Alanine + [Enzyme]-S-sulfanylcysteine  (system)
   Genes: lp_2180 or lp_2326

12. glycine:oxygen oxidoreductase, EC 1.4.3.19
   Oxygen + Glycine <=> Hydrogen peroxide + Iminoglycine  (system)
   Genes: lp_1776

13. ADP:thiamin-diphosphate phosphotransferase, EC 2.7.4.3
   ADP + Thiamin diphosphate <=> AMP + Thiamin triphosphate  (system)
   Genes: lp_1058

Genes: lp_1687, lp_1620, lp_0115, lp_0114, lp_0113, lp_2610, lp_1496, lp_2180, lp_2326, lp_2325, lp_1776, lp_1058